A KEGG organism pathway
Organism: Listeria monocytogenes J0161 (Prokaryotes > Bacteria > Bacilli > Listeria)
Derived from the reference map by orthology, which does not show that the pathway is active here.

[Reactions]
* 1D-myo-Inositol 3-phosphate => myo-Inositol. 1D-myo-Inositol 3-phosphate + H2O <=> myo-Inositol + Orthophosphate (R01187, EC 3.1.3.25). Catalysed by myo-inositol-1(or 4)-monophosphatase: LMOG_00653.
* Inositol 1-phosphate => myo-Inositol. Inositol 1-phosphate + H2O <=> myo-Inositol + Orthophosphate (R01185, EC 3.1.3.25). Catalysed by myo-inositol-1(or 4)-monophosphatase: LMOG_00653.
* myo-Inositol 4-phosphate => myo-Inositol. myo-Inositol 4-phosphate + H2O <=> myo-Inositol + Orthophosphate (R01186, EC 3.1.3.25). Catalysed by myo-inositol-1(or 4)-monophosphatase: LMOG_00653.

[Other genes on the map]
* LMOG_03050: broad-substrate range phospholipase

Name of this pathway: Inositol phosphate metabolism - Listeria monocytogenes J0161
KEGG pathway lmj00562
Class: Metabolism > Carbohydrate metabolism
